A KEGG organism pathway
Organism: Paraburkholderia sprentiae (Prokaryotes > Bacteria > Betaproteobacteria > Paraburkholderia)
Projected from a reference pathway through KEGG orthologs, so not all of it need apply to this organism.

[Reaction sequence 1]
1) Pyruvate => (S)-2-Acetolactate. (S)-2-Acetolactate + CO2 <=> 2 Pyruvate (R00226, EC 2.2.1.6). Catalysed by acetolactate synthase I/II/III large subunit: BJG93_07950, BJG93_08340, BJG93_13055, BJG93_19265, BJG93_22420; acetolactate synthase I/III small subunit: ilvN (BJG93_07945).
2) (S)-2-Acetolactate <=> 3-Hydroxy-3-methyl-2-oxobutanoic acid (R05071, EC 1.1.1.86). Catalysed by ketol-acid reductoisomerase: ilvC (BJG93_07940).
3) 3-Hydroxy-3-methyl-2-oxobutanoic acid => (R)-2,3-Dihydroxy-3-methylbutanoate. (R)-2,3-Dihydroxy-3-methylbutanoate + NADP+ <=> 3-Hydroxy-3-methyl-2-oxobutanoic acid + NADPH + H+ (R04440, EC 1.1.1.86). Catalysed by ketol-acid reductoisomerase: ilvC.
- Alternative to steps 2-3: (S)-2-Acetolactate => (R)-2,3-Dihydroxy-3-methylbutanoate. (R)-2,3-Dihydroxy-3-methylbutanoate + NADP+ <=> (S)-2-Acetolactate + NADPH + H+ (R04439, EC 1.1.1.86). Catalysed by ketol-acid reductoisomerase: ilvC.
4) (R)-2,3-Dihydroxy-3-methylbutanoate => 3-Methyl-2-oxobutanoic acid. (R)-2,3-Dihydroxy-3-methylbutanoate <=> 3-Methyl-2-oxobutanoic acid + H2O (R04441, EC 4.2.1.9). Catalysed by dihydroxy-acid dehydratase: ilvD (BJG93_09205), ilvD (BJG93_23135).
5) 3-Methyl-2-oxobutanoic acid <=> L-Valine. L-Valine + 2-Oxoglutarate <=> 3-Methyl-2-oxobutanoic acid + L-Glutamate (R01214, EC 2.6.1.42). Catalysed by branched-chain amino acid aminotransferase: BJG93_15920.
6) New starting compound: 2-Oxobutanoate => (S)-2-Aceto-2-hydroxybutanoate. Pyruvate + 2-Oxobutanoate <=> (S)-2-Aceto-2-hydroxybutanoate + CO2 (R08648, EC 2.2.1.6). Catalysed by acetolactate synthase I/II/III large subunit: BJG93_07950, BJG93_08340, BJG93_13055, BJG93_19265, BJG93_22420; acetolactate synthase I/III small subunit: ilvN.
7) (S)-2-Aceto-2-hydroxybutanoate <=> (R)-3-Hydroxy-3-methyl-2-oxopentanoate (R05069, EC 1.1.1.86). Catalysed by ketol-acid reductoisomerase: ilvC.
8) (R)-3-Hydroxy-3-methyl-2-oxopentanoate => (R)-2,3-Dihydroxy-3-methylpentanoate. (R)-2,3-Dihydroxy-3-methylpentanoate + NADP+ <=> (R)-3-Hydroxy-3-methyl-2-oxopentanoate + NADPH + H+ (R05068, EC 1.1.1.86). Catalysed by ketol-acid reductoisomerase: ilvC.
9) (R)-2,3-Dihydroxy-3-methylpentanoate => (S)-3-Methyl-2-oxopentanoic acid. (R)-2,3-Dihydroxy-3-methylpentanoate <=> (S)-3-Methyl-2-oxopentanoic acid + H2O (R05070, EC 4.2.1.9). Catalysed by dihydroxy-acid dehydratase: ilvD.
10) (S)-3-Methyl-2-oxopentanoic acid <=> L-Isoleucine. L-Isoleucine + 2-Oxoglutarate <=> (S)-3-Methyl-2-oxopentanoic acid + L-Glutamate (R02199, EC 2.6.1.42). Catalysed by branched-chain amino acid aminotransferase: BJG93_15920.

[Reaction sequence 2]
1) Oxaloacetate + Acetyl-CoA => Citrate. Citrate + CoA <=> Acetyl-CoA + H2O + Oxaloacetate (R00351, EC 2.3.3.1, 2.3.3.5). Catalysed by citrate synthase: BJG93_16390, gltA (BJG93_21045), gltA (BJG93_25910), BJG93_32190; 2-methylcitrate synthase: prpC (BJG93_18890), prpC (BJG93_21090).
2) Citrate => Isocitrate. Citrate <=> cis-Aconitate + H2O (R01325, EC 4.2.1.3). Catalysed by aconitate hydratase: acnA (BJG93_21105); aconitate hydratase 2 / 2-methylisocitrate dehydratase: acnB (BJG93_28590). Then: Isocitrate <=> cis-Aconitate + H2O (R01900, EC 4.2.1.3). Catalysed by aconitate hydratase: acnA; aconitate hydratase 2 / 2-methylisocitrate dehydratase: acnB. Alternatively: Citrate <=> Isocitrate (R01324, EC 4.2.1.3). Catalysed by aconitate hydratase: acnA; aconitate hydratase 2 / 2-methylisocitrate dehydratase: acnB.
3) Isocitrate => 2-Oxoglutarate. Isocitrate + NADP+ <=> Oxalosuccinate + NADPH + H+ (R01899, EC 1.1.1.42). Catalysed by isocitrate dehydrogenase: icd (BJG93_00095), BJG93_08480, BJG93_23040. Then: Oxalosuccinate <=> 2-Oxoglutarate + CO2 (R00268, EC 1.1.1.42). Catalysed by isocitrate dehydrogenase: icd, BJG93_08480, BJG93_23040. Alternatively: Isocitrate + NADP+ <=> 2-Oxoglutarate + CO2 + NADPH + H+ (R00267, EC 1.1.1.42). Catalysed by isocitrate dehydrogenase: icd, BJG93_08480, BJG93_23040.

[Reaction sequence 3]
1) L-Glutamate => N-Acetyl-L-glutamate. Acetyl-CoA + L-Glutamate <=> CoA + N-Acetyl-L-glutamate (R00259, EC 2.3.1.1). Catalysed by glutamate N-acetyltransferase / amino-acid N-acetyltransferase: argJ (BJG93_15050); amino-acid N-acetyltransferase: argA (BJG93_02770).
2) N-Acetyl-L-glutamate => N-Acetyl-L-glutamate 5-phosphate. ATP + N-Acetyl-L-glutamate <=> ADP + N-Acetyl-L-glutamate 5-phosphate (R02649, EC 2.7.2.8). Catalysed by acetylglutamate kinase: argB (BJG93_12260).
3) N-Acetyl-L-glutamate 5-phosphate => N-Acetyl-L-glutamate 5-semialdehyde. N-Acetyl-L-glutamate 5-semialdehyde + Orthophosphate + NADP+ <=> N-Acetyl-L-glutamate 5-phosphate + NADPH + H+ (R03443, EC 1.2.1.38). Catalysed by N-acetyl-gamma-glutamyl-phosphate reductase: argC (BJG93_13785).
4) N-Acetyl-L-glutamate 5-semialdehyde => N-Acetylornithine. N-Acetylornithine + 2-Oxoglutarate <=> N-Acetyl-L-glutamate 5-semialdehyde + L-Glutamate (R02283, EC 2.6.1.11). Catalysed by acetylornithine/N-succinyldiaminopimelate aminotransferase: BJG93_00240.
5) N-Acetylornithine => L-Ornithine. N-Acetylornithine + H2O <=> Acetate + L-Ornithine (R00669, EC 3.5.1.16). Catalysed by acetylornithine deacetylase: argE (BJG93_05645). Alternatively: N-Acetylornithine + L-Glutamate <=> L-Ornithine + N-Acetyl-L-glutamate (R02282, EC 2.3.1.35). Catalysed by glutamate N-acetyltransferase / amino-acid N-acetyltransferase: argJ.

[Reaction sequence 4]
1) 3-Methyl-2-oxobutanoic acid + Acetyl-CoA => alpha-Isopropylmalate. alpha-Isopropylmalate + CoA <=> Acetyl-CoA + 3-Methyl-2-oxobutanoic acid + H2O (R01213, EC 2.3.3.13). Catalysed by 2-isopropylmalate synthase: leuA (BJG93_02505), BJG93_07925.
2) alpha-Isopropylmalate => (2R,3S)-3-Isopropylmalate. alpha-Isopropylmalate <=> 2-Isopropylmaleate + H2O (R03968, EC 4.2.1.33). Catalysed by 3-isopropylmalate/(R)-2-methylmalate dehydratase large subunit: leuC (BJG93_21040), BJG93_24555; 3-isopropylmalate/(R)-2-methylmalate dehydratase small subunit: leuD (BJG93_21030). Then: (2R,3S)-3-Isopropylmalate <=> 2-Isopropylmaleate + H2O (R04001, EC 4.2.1.33). Catalysed by 3-isopropylmalate/(R)-2-methylmalate dehydratase large subunit: leuC, BJG93_24555; 3-isopropylmalate/(R)-2-methylmalate dehydratase small subunit: leuD.
3) (2R,3S)-3-Isopropylmalate => 4-Methyl-2-oxopentanoate. (2R,3S)-3-Isopropylmalate + NAD+ <=> (2S)-2-Isopropyl-3-oxosuccinate + NADH + H+ (R04426, EC 1.1.1.85). Catalysed by 3-isopropylmalate dehydrogenase: leuB (BJG93_21025). Then: 4-Methyl-2-oxopentanoate + CO2 <=> (2S)-2-Isopropyl-3-oxosuccinate (R01652). Non-enzymatic.

[Reaction sequence 5 (genes listed for only part of it)]
1) Pyruvate => (R)-2-Methylmalate. Reaction R07399. No gene is listed for this step.
2) (R)-2-Methylmalate => 2-Methylmaleate. (R)-2-Methylmalate <=> 2-Methylmaleate + H2O (R03896, EC 4.2.1.35). Catalysed by 3-isopropylmalate/(R)-2-methylmalate dehydratase large subunit: leuC, BJG93_24555; 3-isopropylmalate/(R)-2-methylmalate dehydratase small subunit: leuD.
3) 2-Methylmaleate => D-erythro-3-Methylmalate. 2-Methylmaleate + H2O <=> D-erythro-3-Methylmalate (R03898, EC 4.2.1.35). Catalysed by 3-isopropylmalate/(R)-2-methylmalate dehydratase large subunit: leuC, BJG93_24555; 3-isopropylmalate/(R)-2-methylmalate dehydratase small subunit: leuD.
4) D-erythro-3-Methylmalate => 2-Oxobutanoate. 2-Oxobutanoate + CO2 + NADH + H+ <=> D-erythro-3-Methylmalate + NAD+ (R00994, EC 1.1.1.85). Catalysed by 3-isopropylmalate dehydrogenase: leuB.

[Further reactions]
- L-Aspartate => 4-Phospho-L-aspartate. ATP + L-Aspartate <=> ADP + 4-Phospho-L-aspartate (R00480, EC 2.7.2.4). Catalysed by aspartate kinase: BJG93_03300.
- 4-Phospho-L-aspartate => L-Aspartate 4-semialdehyde. L-Aspartate 4-semialdehyde + Orthophosphate + NADP+ <=> 4-Phospho-L-aspartate + NADPH + H+ (R02291, EC 1.2.1.11). Catalysed by aspartate-semialdehyde dehydrogenase: asd (BJG93_21020).
- 2-Oxoglutarate <=> L-Glutamate. L-Alanine + 2-Oxoglutarate <=> Pyruvate + L-Glutamate (R00258, EC 2.6.1.2). Catalysed by alanine-synthesizing transaminase: BJG93_00045, BJG93_05955.
- 2-Oxoglutarate => Succinyl-CoA. 2-Oxoglutarate + CoA + NAD+ <=> Succinyl-CoA + CO2 + NADH + H+ (R08549, EC 1.2.1.105). Catalysed by 2-oxoglutarate dehydrogenase E1 component: BJG93_06805; dihydrolipoyl dehydrogenase: lpdA (BJG93_02880), lpdA (BJG93_06795); 2-oxoglutarate dehydrogenase E2 component (dihydrolipoamide succinyltransferase): odhB (BJG93_06800).
- 2-Oxoadipate => Glutaryl-CoA. 2-Oxoadipate + CoA + NAD+ <=> Glutaryl-CoA + CO2 + NADH + H+ (R01933, EC 1.2.1.-). Catalysed by dihydrolipoyl dehydrogenase: lpdA; 2-oxoglutarate dehydrogenase E2 component (dihydrolipoamide succinyltransferase): odhB.
- 2-Oxoadipate <=> L-2-Aminoadipate. L-2-Aminoadipate + 2-Oxoglutarate <=> 2-Oxoadipate + L-Glutamate (R01939, EC 2.6.1.39). Catalysed by 2-aminoadipate transaminase: BJG93_08535.
- Pyruvate => Acetyl-CoA. Pyruvate + CoA + NAD+ <=> Acetyl-CoA + CO2 + NADH + H+ (R00209, EC 1.2.1.104). Catalysed by pyruvate dehydrogenase E1 component: aceE (BJG93_02870); dihydrolipoyl dehydrogenase: lpdA; pyruvate dehydrogenase E2 component (dihydrolipoyllysine-residue acetyltransferase): aceF (BJG93_02875), BJG93_29240.
- 3-Methyl-2-oxobutanoic acid => 2-Methylpropanoyl-CoA. 3-Methyl-2-oxobutanoic acid + CoA + NAD+ <=> 2-Methylpropanoyl-CoA + CO2 + NADH + H+ (R01210, EC 1.2.1.25). Catalysed by dihydrolipoyl dehydrogenase: lpdA.
- 2-Oxobutanoate <=> (S)-2-Aminobutanoate. (S)-2-Aminobutanoate + 2-Oxoglutarate <=> 2-Oxobutanoate + L-Glutamate (R10991, EC 2.6.1.42). Catalysed by branched-chain amino acid aminotransferase: BJG93_15920.
- (S)-3-Methyl-2-oxopentanoic acid => (S)-2-Methylbutanoyl-CoA. (S)-3-Methyl-2-oxopentanoic acid + CoA + NAD+ <=> (S)-2-Methylbutanoyl-CoA + CO2 + NADH + H+ (R03171, EC 1.2.1.25). Catalysed by dihydrolipoyl dehydrogenase: lpdA.
- alpha-Isopropylmalate => (2R,3S)-3-Isopropylmalate. (2R,3S)-3-Isopropylmalate <=> alpha-Isopropylmalate (R10170, EC 4.2.1.33). Catalysed by 3-isopropylmalate/(R)-2-methylmalate dehydratase large subunit: leuC, BJG93_24555; 3-isopropylmalate/(R)-2-methylmalate dehydratase small subunit: leuD.
- (2R,3S)-3-Isopropylmalate => 4-Methyl-2-oxopentanoate. (2R,3S)-3-Isopropylmalate + NAD+ <=> 4-Methyl-2-oxopentanoate + CO2 + NADH + H+ (R10052, EC 1.1.1.85). Catalysed by 3-isopropylmalate dehydrogenase: leuB.
- 4-Methyl-2-oxopentanoate <=> L-Leucine. L-Leucine + 2-Oxoglutarate <=> 4-Methyl-2-oxopentanoate + L-Glutamate (R01090, EC 2.6.1.42). Catalysed by branched-chain amino acid aminotransferase: BJG93_15920.
- 4-Methyl-2-oxopentanoate => 3-Methylbutanoyl-CoA. 4-Methyl-2-oxopentanoate + CoA + NAD+ <=> 3-Methylbutanoyl-CoA + CO2 + NADH + H+ (R01651, EC 1.2.1.25). Catalysed by dihydrolipoyl dehydrogenase: lpdA.
- L-Alanine <=> Pyruvate. L-Alanine + Glyoxylate <=> Pyruvate + Glycine (R00369, EC 2.6.1.44, 2.6.1.-). Catalysed by alanine-glyoxylate transaminase / serine-glyoxylate transaminase / serine-pyruvate transaminase: BJG93_10130, BJG93_21300; 2-aminoadipate transaminase: BJG93_08535.
- 2-(2'-Methylthio)ethylmalic acid <=> 3-(2'-Methylthio)ethylmalic acid (R08620, EC 4.2.1.170). Catalysed by 3-isopropylmalate/(R)-2-methylmalate dehydratase large subunit: leuC, BJG93_24555.
- Links 2-Oxo-5-methylthiopentanoic acid and Homomethionine. 2-Oxo-5-methylthiopentanoic acid + L-Amino acid <=> Homomethionine + 2-Oxo acid (R08622, EC 2.6.1.-). Catalysed by branched-chain amino acid aminotransferase: BJG93_15920.
- 2-(3'-Methylthio)propylmalic acid <=> 3-(3'-Methylthio)propylmalic acid (R08624, EC 4.2.1.170). Catalysed by 3-isopropylmalate/(R)-2-methylmalate dehydratase large subunit: leuC, BJG93_24555.
- Links 2-Oxo-6-methylthiohexanoic acid and Dihomomethionine. 2-Oxo-6-methylthiohexanoic acid + L-Amino acid <=> Dihomomethionine + 2-Oxo acid (R08626, EC 2.6.1.-). Catalysed by branched-chain amino acid aminotransferase: BJG93_15920.
- 2-(4'-Methylthio)butylmalic acid <=> 3-(4'-Methylthio)butylmalic acid (R08628, EC 4.2.1.170). Catalysed by 3-isopropylmalate/(R)-2-methylmalate dehydratase large subunit: leuC, BJG93_24555.
- 2-(5'-Methylthio)pentylmalic acid <=> 3-(5'-Methylthio)pentylmalic acid (R08634, EC 4.2.1.170). Catalysed by 3-isopropylmalate/(R)-2-methylmalate dehydratase large subunit: leuC, BJG93_24555.
- 2-(6'-Methylthio)hexylmalic acid <=> 3-(6'-Methylthio)hexylmalic acid (R08641, EC 4.2.1.170). Catalysed by 3-isopropylmalate/(R)-2-methylmalate dehydratase large subunit: leuC, BJG93_24555.
- 2-(7'-Methylthio)heptylmalic acid <=> 3-(7'-Methylthio)heptylmalic acid (R08645, EC 4.2.1.170). Catalysed by 3-isopropylmalate/(R)-2-methylmalate dehydratase large subunit: leuC, BJG93_24555.

This pathway is 2-Oxocarboxylic acid metabolism - Paraburkholderia sprentiae.
KEGG pathway pspw01210
Class: Pathway map

[Modules complete in this genome]
- Valine/isoleucine biosynthesis, pyruvate => valine / 2-oxobutanoate => isoleucine (M00019)
- Ornithine biosynthesis, glutamate => ornithine (M00028)
- Citrate cycle, first carbon oxidation, oxaloacetate => 2-oxoglutarate (M00010)
- Citrate cycle, second carbon oxidation, 2-oxoglutarate => oxaloacetate (M00011)
- Leucine biosynthesis, 2-oxoisovalerate => 2-oxoisocaproate (M00432)
- Pyruvate oxidation, pyruvate => acetyl-CoA (M00307)
